L-phenylalanine biosynthesis III (cytosolic, plants) in Oribacterium sp. P6A1
Subsystem of Oribacterium_sp._P6A1_[OrispP6A1_FD]-draft (thh32/MiMiC2), a genome-scale metabolic model of Oribacterium sp. P6A1. It holds 4 reactions and 1 gene.

- Oxaloacetate + Pretyrosine <=> L-Aspartate + Prephenate in the cytosol. L-arogenate:2-oxoglutarate aminotransferase (EC 2.6.1.57), encoded by scaffold00004_28732_29877.
- 2-Oxoglutarate + L-Phenylalanine <=> L-Glutamate + Phenylpyruvate in the cytosol. L-Phenylalanine:2-oxoglutarate aminotransferase (EC 2.6.1.1, 2.6.1.57, 2.6.1.27), encoded by scaffold00004_28732_29877.
- 2-Oxoglutarate + L-Tyrosine <=> L-Glutamate + p-hydroxyphenylpyruvate in the cytosol. L-Tyrosine:2-oxoglutarate aminotransferase (EC 2.6.1.1), encoded by scaffold00004_28732_29877.
- L-Glutamate + 4-methylthio 2-oxobutyrate <=> 2-Oxoglutarate + L-Methionine in the cytosol. 2-keto-4-methylthiobutyrate transamination (EC 2.6.1.57), encoded by scaffold00004_28732_29877.